One subsystem of P3_G8 (Mvgnu/glyclact), a genome-scale metabolic model of an organism or community that the file does not name: 3 reactions and 2 genes.
The model file names no subsystems; reactions are grouped by the subsystem or pathway that their identifiers have in BiGG, VMH, KEGG or MetaCyc, so a group may be only a fragment of its pathway.

reaction | equation | compartment | EC | gene rule | PMID
Dehydrogluconokinase | 2-Dehydro-D-gluconate + ATP + 2 H+ => 6-Phospho-2-dehydro-D-gluconate + ADP | cytosol | 2.7.1.13 | - | -
Phosphogluconate 2 dehydrogenase | 6-Phospho-2-dehydro-D-gluconate + Nicotinamide adenine dinucleotide phosphate - reduced <=> 6-Phospho-D-gluconate + 2 H+ + Nicotinamide adenine dinucleotide phosphate | cytosol | 1.1.1.43 | MAJGOJGM_06431 | -
Gluconate 2 dehydrogenase  periplasm | D-Gluconate [periplasm] + Ubiquinone-8 [cytosol] <=> 2-Dehydro-D-gluconate [periplasm] + Ubiquinol-8 [cytosol] | several | - | MAJGOJGM_00802 | -

Subsystem: Glycolysis